L-lysine degradation V in an organism or community that the file does not name
Subsystem of akk_GCF_018847135.1 (Zhangjyfree/fast-mic-manuscript), a genome-scale metabolic model of an organism or community that the file does not name. It holds 6 reactions and 5 genes.

1. glutamine racemase (rxn00417_c0), EC 5.1.1.10, 5.1.1.1
   L-Glutamine <=> D-Glutamine  (cytosol)
   Genes: NZ_CP072025_1_2186 or NZ_CP072025_1_2359 or NZ_CP072025_1_2418

2. serine racemase (rxn00425_c0), EC 5.1.1.10, 5.1.1.1
   L-Serine <=> D-Serine  (cytosol)
   Genes: NZ_CP072025_1_2186 or NZ_CP072025_1_2359 or NZ_CP072025_1_2418

3. ornithine racemase (rxn00472_c0), EC 5.1.1.10, 5.1.1.1
   Ornithine <=> D-Ornithine  (cytosol)
   Genes: NZ_CP072025_1_2186 or NZ_CP072025_1_2359 or NZ_CP072025_1_2418

4. 2-Amino-3-mercaptopropionic acid racemase (rxn00652_c0), EC 5.1.1.10, 5.1.1.1
   L-Cysteine <=> D-Cysteine  (cytosol)
   Genes: NZ_CP072025_1_2186 or NZ_CP072025_1_2359 or NZ_CP072025_1_2418

5. L-2-Aminoadipate:2-oxoglutarate aminotransferase (rxn01423_c0), EC 2.6.1.39
   2-Oxoglutarate + L-2-Aminoadipate <=> L-Glutamate + 2-Oxoadipate  (cytosol)
   Genes: NZ_CP072025_1_1762 or NZ_CP072025_1_2032

6. amino-acid racemase (rxn05955_c0), EC 5.1.1.10, 5.1.1.1
   L-Amino acid <=> D-Amino acid  (cytosol)
   Genes: NZ_CP072025_1_2186 or NZ_CP072025_1_2359 or NZ_CP072025_1_2418